Pyruvate metabolism in Chlamydia trachomatis L2b/Ams1
Subsystem of Path2Models BMID000000142068, a genome-scale metabolic model of Chlamydia trachomatis L2b/Ams1. It holds 23 reactions and 26 genes.
The model assigns no subsystems; reactions are grouped by the KEGG pathway of their KEGG reaction, so a group may be only a fragment of its pathway. Arrows are two-way because the pipeline did not curate directions.

- H(+) + malonyl-CoA(5-) + ADP + phosphate <-> acetyl-CoA(4-) + ATP + bicarbonate in the intracellular. Acetyl-CoA:carbon-dioxide ligase (ADP-forming) (EC 6.4.1.2), encoded by L2BAMS1_00125 or L2BAMS1_00126 or L2BAMS1_00270 or L2BAMS1_00298. KEGG R00742.
- dihydrolipoylprotein + acetyl-CoA(4-) <-> CoA + [Dihydrolipoyllysine-residue acetyltransferase] S-acetyldihydrolipoyllysine in the intracellular. acetyl-CoA:enzyme N6-(dihydrolipoyl)lysine S-acetyltransferase (EC 2.3.1.12), encoded by L2BAMS1_00252 or L2BAMS1_00250 or L2BAMS1_00251 or L2BAMS1_00584. KEGG R02569.
- H(+) + [Dihydrolipoyllysine-residue acetyltransferase] S-acetyldihydrolipoyllysine + Thiamine diphosphate <-> 2-Hydroxyethyl-ThPP + Enzyme N6-(lipoyl)lysine in the intracellular. R03270 (EC 1.2.4.1), encoded by L2BAMS1_00250 or L2BAMS1_00251 or L2BAMS1_00252 or L2BAMS1_00584. KEGG R03270.
- H(+) + H(+) + pyruvate + Thiamine diphosphate <-> CO(2) + 2-Hydroxyethyl-ThPP in the intracellular. pyruvate:thiamin diphosphate acetaldehydetransferase (decarboxylating) (EC 1.2.4.1, 2.2.1.6, 4.1.1.1), encoded by L2BAMS1_00250 or L2BAMS1_00251 or L2BAMS1_00252 or L2BAMS1_00584 or MetaCyc_GJU4_259_MONOMER or MetaCyc_GJU4_260_MONOMER or MetaCyc_GJU4_261_MONOMER. KEGG R00014.
- H(+) + oxaloacetate + GTP <-> CO(2) + GDP(2-) + phosphoenolpyruvate in the intracellular. GTP:oxaloacetate carboxy-lyase (adding GTP;phosphoenolpyruvate-forming) (EC 4.1.1.32), encoded by L2BAMS1_00750 or MetaCyc_GJU4_751_MONOMER. KEGG R00431.
- H(+) + CO(2) + phosphoenolpyruvate + IDP <-> ITP(3-) + oxaloacetate in the intracellular. ITP:oxaloacetate carboxy-lyase (adding ITP; phosphoenolpyruvate-forming) (EC 4.1.1.32, 4.1.1.49), encoded by L2BAMS1_00750. KEGG R00726.
- H(+) + NADH(2-) + oxaloacetate <-> NAD(+) + (S)-malate in the intracellular. (S)-malate:NAD+ oxidoreductase (EC 1.1.1.299, 1.1.1.37, 1.1.1.38), encoded by L2BAMS1_00389. KEGG R00342.
- H2O + fumarate(2-) <-> (S)-malate in the intracellular. (S)-malate hydro-lyase (fumarate-forming) (EC 4.2.1.2), encoded by L2BAMS1_00912. KEGG R01082.
- H(+) + oxaloacetate + NADPH <-> NADP(+) + (S)-malate in the intracellular. (S)-malate:NADP+ oxidoreductase (EC 1.1.1.299, 1.1.1.82), encoded by L2BAMS1_00389 or MetaCyc_GJU4_397_MONOMER. KEGG R00343.
- NAD(+) + (S)-malate <-> NADH(2-) + CO(2) + pyruvate in the intracellular. (S)-malate:NAD+ oxidoreductase (decarboxylating) (EC 1.1.1.38, 1.1.1.39, 1.1.1.40, 4.1.1.3), encoded by MetaCyc_GJU4_397_MONOMER. KEGG R00214.
- H(+) + CO(2) + reduced ferredoxin + acetyl-CoA(4-) <-> CoA + oxidized ferredoxin + pyruvate in the intracellular. pyruvate:ferredoxin 2-oxidoreductase (CoA-acetylating) (EC 1.2.7.-, 1.2.7.1), encoded by L2BAMS1_00250 or L2BAMS1_00251 or L2BAMS1_00252 or L2BAMS1_00584. KEGG R01196.
- pyruvate + ATP <-> H(+) + ADP + phosphoenolpyruvate in the intracellular. ATP:pyruvate 2-O-phosphotransferase (EC 2.7.1.40), encoded by L2BAMS1_00342 or L2BAMS1_00525 or MetaCyc_GJU4_351_MONOMER. KEGG R00200.
- pyruvate + ribonucleoside triphosphate <-> ribonucleoside diphosphate + phosphoenolpyruvate in the intracellular. NTP:pyruvate O2-phosphotransferase (EC 2.7.1.40), encoded by L2BAMS1_00342. KEGG R02320.
- CO(2) + ADP + phosphoenolpyruvate <-> ATP + oxaloacetate in the intracellular. ATP:oxaloacetate carboxy-lyase (transphosphorylating;phosphoenolpyruvate-forming) (EC 4.1.1.49), encoded by L2BAMS1_00750 or MetaCyc_GJU4_751_MONOMER. KEGG R00341.
- H(+) + oxaloacetate + phosphate <-> CO(2) + H2O + phosphoenolpyruvate in the intracellular. phosphate:oxaloacetate carboxy-lyase (adding phosphate;phosphoenolpyruvate-forming) (EC 4.1.1.31), encoded by L2BAMS1_00750. KEGG R00345.
- CO(2) + pyruvate + NADPH <-> NADP(+) + (S)-malate in the intracellular. (S)-Malate:NADP+ oxidoreductase(oxaloacetate-decarboxylating) (EC 1.1.1.38, 1.1.1.39, 1.1.1.40, 4.1.1.3), encoded by MetaCyc_GJU4_397_MONOMER. KEGG R00216.
- CO(2) + phosphoenolpyruvate + phosphate <-> diphosphate(3-) + oxaloacetate in the intracellular. diphosphate:oxaloacetate carboxy-lyase (transphosphorylating;phosphoenolpyruvate-forming) (EC 4.1.1.38), encoded by MetaCyc_GJU4_751_MONOMER. KEGG R00346.
- H2O + pyruvate + ATP <-> 2 H(+) + AMP + phosphoenolpyruvate + phosphate in the intracellular. ATP:pyruvate,water phosphotransferase (EC 2.7.9.2), encoded by L2BAMS1_00342. KEGG R00199.
- CoA + pyruvate <-> acetyl-CoA(4-) + formate in the intracellular. Acetyl-CoA:formate C-acetyltransferase (EC 1.97.1.4, 2.3.1.54), encoded by L2BAMS1_00250 or L2BAMS1_00251 or L2BAMS1_00252 or L2BAMS1_00584. KEGG R00212.
- H(+) + NADH(2-) + pyruvate <-> (R)-lactate + NAD(+) in the intracellular. (R)-Lactate:NAD+ oxidoreductase (EC 1.1.1.28), no gene assigned. KEGG R00704.
- H(+) + NADH(2-) + Enzyme N6-(lipoyl)lysine <-> dihydrolipoylprotein + NAD(+) in the intracellular. enzyme N6-(dihydrolipoyl)lysine:NAD+ oxidoreductase (EC 1.8.1.4), encoded by L2BAMS1_00584 or L2BAMS1_00056 or L2BAMS1_00057 or L2BAMS1_00414 or L2BAMS1_00351 or L2BAMS1_00250 or L2BAMS1_00251 or L2BAMS1_00252. KEGG R07618.
- H(+) + NADH(2-) + pyruvate <-> (S)-lactate + NAD(+) in the intracellular. (S)-Lactate:NAD+ oxidoreductase (EC 1.1.1.27), no gene assigned. KEGG R00703.
- succinate(2-) + Ubiquinone <-> Ubiquinol + fumarate(2-) in the intracellular. Succinate:ubiquinone oxidoreductase (EC 1.3.5.1), encoded by L2BAMS1_00618 or L2BAMS1_00619 or L2BAMS1_00620. KEGG R02164.

Genes: L2BAMS1_00250, L2BAMS1_00251, L2BAMS1_00252, L2BAMS1_00584, MetaCyc_GJU4_259_MONOMER, MetaCyc_GJU4_260_MONOMER, MetaCyc_GJU4_261_MONOMER, L2BAMS1_00342, L2BAMS1_00525, MetaCyc_GJU4_351_MONOMER, L2BAMS1_00056, L2BAMS1_00057, L2BAMS1_00414, L2BAMS1_00351, L2BAMS1_00750, MetaCyc_GJU4_751_MONOMER, L2BAMS1_00912, L2BAMS1_00389, L2BAMS1_00125, L2BAMS1_00126, L2BAMS1_00270, L2BAMS1_00298, L2BAMS1_00618, L2BAMS1_00619, L2BAMS1_00620, MetaCyc_GJU4_397_MONOMER